A KEGG organism pathway
Organism: Synechococcus sp. RCC307 (Prokaryotes > Bacteria > Cyanobacteriota > Synechococcus)
Projected from a reference pathway through KEGG orthologs, so not all of it need apply to this organism.

Reaction sequence 1:
Step 1: L-Aspartate => Iminoaspartate. L-Aspartate + Oxygen <=> Iminoaspartate + Hydrogen peroxide (R00481, EC 1.4.3.16). Catalysed by L-aspartate oxidase: nadB (SynRCC307_0303).
Step 2: Iminoaspartate => Quinolinate. Quinolinate + 2 H2O + Orthophosphate <=> Iminoaspartate + Glycerone phosphate (R04292, EC 2.5.1.72). Catalysed by quinolinate synthase: nadA (SynRCC307_1430).
Step 3: Quinolinate => Nicotinate D-ribonucleotide. Nicotinate D-ribonucleotide + Diphosphate + CO2 <=> Quinolinate + 5-Phospho-alpha-D-ribose 1-diphosphate (R03348, EC 2.4.2.19). Catalysed by nicotinate-nucleotide pyrophosphorylase (carboxylating): nadC (SynRCC307_2240).
Step 4: Nicotinate D-ribonucleotide <=> Deamino-NAD+. ATP + Nicotinate D-ribonucleotide <=> Diphosphate + Deamino-NAD+ (R03005, EC 2.7.7.18). Catalysed by nicotinate-nucleotide adenylyltransferase: nadD (SynRCC307_1869).
Step 5: Deamino-NAD+ => NAD+. ATP + Deamino-NAD+ + L-Glutamine + H2O <=> AMP + Diphosphate + NAD+ + L-Glutamate (R00257, EC 6.3.5.1). Catalysed by NAD+ synthase (glutamine-hydrolysing): nadE (SynRCC307_1870).

Further reactions:
Succinate semialdehyde => Succinate. Succinate semialdehyde + NAD+ + H2O <=> Succinate + NADH + H+ (R00713, EC 1.2.1.16). Catalysed by succinate-semialdehyde dehydrogenase / glutarate-semialdehyde dehydrogenase: SynRCC307_1988.
Succinate semialdehyde => Succinate. Succinate semialdehyde + NADP+ + H2O <=> Succinate + NADPH + H+ (R00714, EC 1.2.1.16, 1.2.1.79). Catalysed by succinate-semialdehyde dehydrogenase / glutarate-semialdehyde dehydrogenase: SynRCC307_1988.
Nicotinate D-ribonucleotide => Nicotinate D-ribonucleoside. Nicotinate D-ribonucleotide + H2O <=> Nicotinate D-ribonucleoside + Orthophosphate (R03346, EC 3.1.3.5). Catalysed by 5'/3'-nucleotidase: surE (SynRCC307_1740).
Nicotinamide D-ribonucleotide <=> NAD+. ATP + Nicotinamide D-ribonucleotide <=> Diphosphate + NAD+ (R00137, EC 2.7.7.18). Catalysed by nicotinate-nucleotide adenylyltransferase: nadD.
NAD+ => NADP+. ATP + NAD+ <=> ADP + NADP+ (R00104, EC 2.7.1.23). Catalysed by NAD+ kinase: ppnK (SynRCC307_1743), ppnK (SynRCC307_2281).
NAD+ <=> NADP+. NADPH + NAD+ + H+ <=> NADP+ + NADH + H+ (R13176, EC 7.1.1.1). Catalysed by proton-translocating NAD(P)+ transhydrogenase subunit alpha: pntAB (SynRCC307_0359), pntAA (SynRCC307_0360); proton-translocating NAD(P)+ transhydrogenase subunit beta: pntB (SynRCC307_0358).
Nicotinamide D-ribonucleotide => Nicotinamide-beta-riboside. Nicotinamide D-ribonucleotide + H2O <=> Nicotinamide-beta-riboside + Orthophosphate (R02323, EC 3.1.3.5). Catalysed by 5'/3'-nucleotidase: surE.

Name of this pathway: Nicotinate and nicotinamide metabolism - Synechococcus sp. RCC307
KEGG pathway syr00760
Class: Metabolism > Metabolism of cofactors and vitamins

Modules complete in this genome:
NAD biosynthesis, aspartate => quinolinate => NAD (M00115)
